A KEGG organism pathway
Organism: Streptococcus gallolyticus subsp. gallolyticus ATCC BAA-2069 (Prokaryotes > Bacteria > Bacilli > Streptococcus)
Projected from a reference pathway through KEGG orthologs, so not all of it need apply to this organism.
Only part of this genome's gene assignments is listed here.

[Reaction sequence 1]
Step 1: 3-Phospho-D-glycerate <=> 3-Phosphonooxypyruvate. 3-Phospho-D-glycerate + NAD+ <=> 3-Phosphonooxypyruvate + NADH + H+ (R01513, EC 1.1.1.95). Catalysed by D-3-phosphoglycerate dehydrogenase / 2-oxoglutarate reductase: serA (SGGBAA2069_c17030).
Step 2: 3-Phosphonooxypyruvate <=> O-Phospho-L-serine. O-Phospho-L-serine + 2-Oxoglutarate <=> 3-Phosphonooxypyruvate + L-Glutamate (R04173, EC 2.6.1.52). Catalysed by phosphoserine aminotransferase: serC (SGGBAA2069_c17050).
Step 3: O-Phospho-L-serine => L-Serine. O-Phospho-L-serine + H2O <=> L-Serine + Orthophosphate (R00582, EC 3.1.3.3). Catalysed by phosphoserine phosphatase: serB (SGGBAA2069_c14920).

[Reaction sequence 2 (genes listed for only part of it)]
Step 1: L-Aspartate => 4-Phospho-L-aspartate. ATP + L-Aspartate <=> ADP + 4-Phospho-L-aspartate (R00480, EC 2.7.2.4). Catalysed by aspartate kinase: lysC (SGGBAA2069_c03190).
Step 2: 4-Phospho-L-aspartate => L-Aspartate 4-semialdehyde. Reaction R02291.
Step 3: L-Aspartate 4-semialdehyde <=> L-Homoserine. Reaction R01773 or R01775.
Step 4: L-Homoserine => O-Phospho-L-homoserine. ATP + L-Homoserine <=> ADP + O-Phospho-L-homoserine (R01771, EC 2.7.1.39). Catalysed by homoserine kinase: thrB (SGGBAA2069_c12310).
Step 5: O-Phospho-L-homoserine => L-Threonine. O-Phospho-L-homoserine + H2O <=> L-Threonine + Orthophosphate (R01466, EC 4.2.3.1). Catalysed by threonine synthase: thrC (SGGBAA2069_c00430).

[Further reactions]
* Glycine <=> L-Serine. 5,10-Methylenetetrahydrofolate + Glycine + H2O <=> Tetrahydrofolate + L-Serine (R00945, EC 2.1.2.1). Catalysed by glycine hydroxymethyltransferase: glyA (SGGBAA2069_c10150).
* L-Serine => Pyruvate. L-Serine <=> Pyruvate + Ammonia (R00220, EC 4.3.1.19). Catalysed by threonine dehydratase: ilvA (SGGBAA2069_c02960).
* Dihydrolipoylprotein => Lipoylprotein. Dihydrolipoylprotein + NAD+ <=> Lipoylprotein + NADH + H+ (R03815, EC 1.8.1.4). Catalysed by dihydrolipoyl dehydrogenase: acoL (SGGBAA2069_c08490).
* L-Threonine <=> Glycine. L-Threonine <=> Glycine + Acetaldehyde (R00751, EC 4.1.2.48). Catalysed by threonine aldolase: ltaE (SGGBAA2069_c19260).
* Glycine <=> L-Allothreonine. L-Allothreonine <=> Glycine + Acetaldehyde (R06171, EC 4.1.2.48). Catalysed by threonine aldolase: ltaE.
* L-Threonine => 2-Oxobutanoate. L-Threonine <=> 2-Oxobutanoate + Ammonia (R00996, EC 4.3.1.19). Catalysed by threonine dehydratase: ilvA.
* L-Serine => L-Tryptophan. L-Serine + Indoleglycerol phosphate <=> L-Tryptophan + D-Glyceraldehyde 3-phosphate + H2O (R02722, EC 4.2.1.20). Catalysed by tryptophan synthase alpha chain: trpA (SGGBAA2069_c05240); tryptophan synthase beta chain: trpB (SGGBAA2069_c05230).
* D-Glycerate => 2-Phospho-D-glycerate. D-Glycerate + ATP <=> 2-Phospho-D-glycerate + ADP (R08572, EC 2.7.1.165). Catalysed by glycerate 2-kinase: grk (SGGBAA2069_c14830).
* 2-Phospho-D-glycerate <=> 3-Phospho-D-glycerate (R01518, EC 5.4.2.11). Catalysed by 2,3-bisphosphoglycerate-dependent phosphoglycerate mutase: gpmA (SGGBAA2069_c05870).

Name of this pathway: Glycine, serine and threonine metabolism - Streptococcus gallolyticus subsp. gallolyticus ATCC BAA-2069
KEGG pathway sgg00260
Class: Metabolism > Amino acid metabolism

[Modules complete in this genome]
* Serine biosynthesis, glycerate-3P => serine (M00020)
